111015.3 (emmamglass/ProbioticsAndWomensHealth): Porphyrin and chlorophyll metabolism
Organism: Actinomyces radicidentis
23 reactions and 29 genes.
The model file names no subsystems; reactions are grouped by the subsystem or pathway that their identifiers have in BiGG, VMH, KEGG or MetaCyc, so a group may be only a fragment of its pathway.
Gene identifiers with a prefix, such as ckp:ckrop_1905, appear to be sequence matches in KEGG and can belong to other species.

reaction | equation | compartment | EC | gene rule | PMID
(S)-4-Amino-5-oxopentanoate 4,5-aminomutase | L-Glutamate1-semialdehyde ⇌ 5-Aminolevulinate | cytosol | 5.4.3.8 | ckp:ckrop_1905 or ard:AXF14_05385 | -
5-Aminolevulinate hydro-lyase(adding 5-aminolevulinate and | 2 5-Aminolevulinate → Porphobilinogen + 2 H2O + H+ | cytosol | 4.2.1.24 | ard:AXF14_05390 | -
Hydroxymethylbilane hydro-lyase(cyclizing) | Hydroxymethylbilane ⇌ H2O + UroporphyrinogenIII | cytosol | 4.2.1.75 | ard:AXF14_05395 or tdf:H9L22_03820 | -
Uroporphyrinogen Methyltransferase | 2 S-Adenosyl-L-methionine + UroporphyrinogenIII ⇌ 2 S-Adenosyl-homocysteine + H+ + Precorrin 2 | cytosol | 2.1.1.107 | xce:Xcel_1626 or aai:AARI_27360 or ard:AXF14_08520 | -
S-Adenosyl-L-Methionine:Cobalt-Precorrin-5B (C1)-Methyltransferase | Cobalt-precorrin 5B + S-Adenosyl-L-methionine ⇌ Cobalt-precorrin 6 + S-Adenosyl-homocysteine + H+ | cytosol | 2.1.1.195 | pth:PTH_0951 or fpr:FP2_02770 | -
S-Adenosyl-L-methionine:uroporphyrin-III C-methyltransferase | Precorrin 2 + NAD ⇌ Sirohydrochlorin + NADH + 2 H+ | cytosol | 1.3.1.76 | xce:Xcel_1626 | -
Sirohydrochlorin Ferrochelatase | Sirohydrochlorin + Fe2+ ⇌ Siroheme + 2 H+ | cytosol | 4.99.1.4 | xce:Xcel_1626 | -
Anaerobic Cobalt Chelatase | Co2+ + Sirohydrochlorin ⇌ Cobalt-precorrin 2 + 2 H+ | cytosol | 4.99.1.3 | kal:KALB_1452 | -
Uroporphyrinogen Iii Decarboxylase | 4 H+ + UroporphyrinogenIII → 4 CO2 + CoproporphyrinogenIII | cytosol | 4.1.1.37 | ard:AXF14_05410 | -
Coproporphyrinogen-Iii:S-Adenosyl-L-Methionine Oxidoreductase(Decarboxylating) | CoproporphyrinogenIII + 2 S-Adenosyl-L-methionine ⇌ 2 L-Methionine + 2 5'-Deoxyadenosine + 2 CO2 + ProtoporphyrinogenIX | cytosol | 1.3.98.3, 1.3.99.22 | sele:ADJ74_08030 or csr:Cspa_c34350 or sti:Sthe_2394 | -
protoporphyrinogen IX:menaquinone oxidoreductase | ProtoporphyrinogenIX + 3 mql7 ⇌ Protoporphyrin + 3 Menaquinol | cytosol | 1.3.5.3 | ard:AXF14_09435 | -
FCLT | Fe2+ + Protoporphyrin ⇌ Heme + 2 H+ | cytosol | 4.99.1.1 | ard:AXF14_05420 or amy:ADJ76_01665 | -
Protoporphyrinogen Oxidase (Ppox) | 3 O2 + 2 ProtoporphyrinogenIX ⇌ 6 H2O + 2 Protoporphyrin | cytosol | 1.3.3.4 | nal:B005_4234 or actz:CWT12_12780 | -
Magnesium-protoporphyrin IX chelatase | Mg + H2O + ATP + Protoporphyrin ⇌ Mg-protoporphyrin IX + ADP + Phosphate + 3 H+ | cytosol | 6.6.1.1 | mka:MK0192 | -
CobT | Dimethylbenzimidazole + Nicotinate ribonucleotide ⇌ alpha-Ribazole 5'-phosphate + H+ + Niacin | cytosol | 2.4.2.21 | bpl:BURPS1106A_1037 or bpsa:BBU_1201 | -
alpha-ribazole 5-phosphate phosphatase | H2O + alpha-Ribazole 5'-phosphate → alpha-Ribazole + Phosphate | cytosol | 3.1.3.73 | mid:MIP_07095 or tsm:ASU32_15100 | -
Hydrogenobyrinic-Acid-A,C-Diamide:Cobalt Cobalt-Ligase (Adp-Forming) | Co2+ + Hydrogenobyrinate diamide + H2O + ATP ⇌ Cob(II)yrinate diamide + ADP + Phosphate + 5 H+ | cytosol | 6.6.1.2 | brad:BF49_4990 | -
adenosylcobyric acid synthase (glutamine-hydrolysing) | Adenosyl cobyrinate diamide + 4 H2O + 4 ATP + 4 L-Glutamine ⇌ Adenosylcobyric acid + 4 ADP + 4 Phosphate + 4 L-Glutamate + 4 H+ | cytosol | 6.3.5.10 | rpod:E0E05_12540 | -
RXN-10642 | UroporphyrinogenI + 4 H+ → CoproporphyrinogenI + 4 CO2 | cytosol | 4.1.1.37 | ard:AXF14_05410 | -
chlorophyllide-a:NADP+ oxidoreductase | Divinylprotochlorophyllide + NADPH + H+ ⇌ Protochlorophyllide + NADP | cytosol | 1.3.1.75 | mmes:MMSR116_23895 | -
4VCR | Chlorophyllide + NADP ⇌ Divinyl chlorophyllide a + NADPH + H+ | cytosol | 1.3.1.75 | mmes:MMSR116_23895 | -
precorrin-8X methylmutase | Cobalt-precorrin 8 ⇌ Cobyrinate + H+ | cytosol | 5.4.1.2, 5.4.99.60 | calh:IJ00_25370 | -
Precorrin 8X 11,12-methylmutase | Precorrin 8 + 3 H+ ⇌ Hydrogenobyrinate | cytosol | 5.4.1.2, 5.4.99.61 | calh:IJ00_25370 | -